A KEGG organism pathway
Organism: Brachyspira hyodysenteriae WA1 (Prokaryotes > Bacteria > Spirochaetota > Brachyspira)
Projected from a reference pathway through KEGG orthologs, so not all of it need apply to this organism.
Only part of this genome's gene assignments is listed here.

Genes:
* rplA (BHWA1_02322): large subunit ribosomal protein L1 [K02863]
* rplJ (BHWA1_02323): large subunit ribosomal protein L10 [K02864]
* rplK (BHWA1_02321): large subunit ribosomal protein L11 [K02867]
* rplN (BHWA1_02134): large subunit ribosomal protein L14 [K02874]
* rplO (BHWA1_02142): large subunit ribosomal protein L15 [K02876]
* rplP (BHWA1_02131): large subunit ribosomal protein L16 [K02878]
* rplQ (BHWA1_02149): large subunit ribosomal protein L17 [K02879]
* rplR (BHWA1_02139): large subunit ribosomal protein L18 [K02881]
* rplT (BHWA1_00724): large subunit ribosomal protein L20 [K02887]
* rplU (BHWA1_01203): large subunit ribosomal protein L21 [K02888]
* rplV (BHWA1_02129): large subunit ribosomal protein L22 [K02890]
* rplW (BHWA1_02126): large subunit ribosomal protein L23 [K02892]
* rplX (BHWA1_02135): large subunit ribosomal protein L24 [K02895]
* rplY (BHWA1_02496): large subunit ribosomal protein L25 [K02897]
* rpmA (BHWA1_01201): large subunit ribosomal protein L27 [K02899]
* rpmB (BHWA1_01222): large subunit ribosomal protein L28 [K02902]
* rpmC (BHWA1_02132): large subunit ribosomal protein L29 [K02904]
* rplC (BHWA1_02124): large subunit ribosomal protein L3 [K02906]
* rpmD (BHWA1_02141): large subunit ribosomal protein L30 [K02907]
* rpmE (BHWA1_01303): large subunit ribosomal protein L31 [K02909]
* rpmG (BHWA1_02317): large subunit ribosomal protein L33 [K02913]
* rpmI (BHWA1_00725): large subunit ribosomal protein L35 [K02916]
* rplD (BHWA1_02125): large subunit ribosomal protein L4 [K02926]
* rplE (BHWA1_02136): large subunit ribosomal protein L5 [K02931]
* rplL (BHWA1_02324): large subunit ribosomal protein L7/L12 [K02935]
* rplI (BHWA1_00632): large subunit ribosomal protein L9 [K02939]
* rpsA (BHWA1_00817): small subunit ribosomal protein S1 [K02945]
* rpsK (BHWA1_02146): small subunit ribosomal protein S11 [K02948]
* rpsL (BHWA1_02119): small subunit ribosomal protein S12 [K02950]
* rpsM (BHWA1_02145): small subunit ribosomal protein S13 [K02952]
* rpsQ (BHWA1_02133): small subunit ribosomal protein S17 [K02961]
* rpsR (BHWA1_01033): small subunit ribosomal protein S18 [K02963]
* rpsS (BHWA1_02128): small subunit ribosomal protein S19 [K02965]
* rpsB (BHWA1_00513): small subunit ribosomal protein S2 [K02967]
* rpsC (BHWA1_02130): small subunit ribosomal protein S3 [K02982]
* rpsD (BHWA1_02147): small subunit ribosomal protein S4 [K02986]
* rpsE (BHWA1_02140): small subunit ribosomal protein S5 [K02988]
* rspF (BHWA1_01031): small subunit ribosomal protein S6 [K02990]
* rpsG (BHWA1_02120): small subunit ribosomal protein S7 [K02992]
* rpsH (BHWA1_02137): small subunit ribosomal protein S8 [K02994]
* rpsI (BHWA1_02179): small subunit ribosomal protein S9 [K02996]

The pathway described above: Ribosome - Brachyspira hyodysenteriae WA1
KEGG pathway bhy03010
Class: Genetic Information Processing > Translation
